AGORA2 Staphylococcus aureus HI010: Reactions with no subsystem
Organism: Staphylococcus aureus HI010
15 reactions and 21 genes.

1. ATP synthase (four protons for one ATP), EC 3.6.3.14
   ADP [cytosol] + 4 proton [extracellular space] + hydrogenphosphate [cytosol] -> ATP [cytosol] + Water [cytosol] + 3 proton [cytosol]
   Genes: unknown gene and SUU_RS04420 and SUU_RS04430 and unknown genes and SUU_RS04425 and SUU_RS04435 and unknown gene and SUU_RS04440
   MetaNetX MNXR81785

2. cytochrome oxidase bd (ubiquinol-8: 2 protons), EC 1.10.3.14
   2 proton [cytosol] + 0.5 O2 [cytosol] + Ubiquinol-8 [cytosol] -> Water [cytosol] + 2 proton [extracellular space] + Ubiquinone-8 [cytosol]
   Genes: 1156995.3.1675.peg or 1156995.3.1676_19.peg
   MetaNetX MNXR55178

3. hydrogenase (ubiquinone-8: 2 protons), EC 1.12.99.6
   Hydrogen [cytosol] + 2 proton [cytosol] + Ubiquinone-8 [cytosol] -> 2 proton [extracellular space] + Ubiquinol-8 [cytosol]
   Genes: unknown genes and SUU_RS12470 and unknown genes
   MetaNetX MNXR69266

4. NADH dehydrogenase (ubiquinone-8 ), EC 1.6.5.3
   proton + Nicotinamide adenine dinucleotide - reduced + Ubiquinone-8 -> Nicotinamide adenine dinucleotide + Ubiquinol-8  (cytosol)
   Genes: (SUU_RS11745 or SUU_RS11760) or SUU_RS09530
   MetaNetX MNXR83430

5. Nitrate reductase (Ubiquinol-8), EC 1.7.99.4
   2 proton [cytosol] + Nitrate [cytosol] + Ubiquinol-8 [cytosol] -> Water [cytosol] + 2 proton [extracellular space] + Nitrite [cytosol] + Ubiquinone-8 [cytosol]
   Genes: 1156995.3.335_3.peg or 1156995.3.336_4.peg or 1156995.3.337_2.peg or 1156995.3.338_1.peg
   MetaNetX MNXR55771

6. nitrite Reductase (NADH), EC 1.7.1.15
   5 proton + 3 Nicotinamide adenine dinucleotide - reduced + Nitrite -> 2 Water + 3 Nicotinamide adenine dinucleotide + Ammonium  (cytosol)
   Genes: 1156995.3.340_52.peg or 1156995.3.341_49.peg
   MetaNetX MNXR83471

7. Nitrite reductase (NADP), EC 1.7.1.4
   5 proton + 3 Nicotinamide adenine dinucleotide phosphate - reduced + Nitrite -> 2 Water + 3 Nicotinamide adenine dinucleotide phosphate + Ammonium  (cytosol)
   Genes: 1156995.3.340_52.peg or 1156995.3.341_49.peg
   MetaNetX MNXR83472

8. Cytochrome oxidase, proton pump (Menaquinol), EC 1.10.3.12
   4 proton [cytosol] + Menaquinol 8 [cytosol] + 0.5 O2 [cytosol] -> Water [cytosol] + 4 proton [extracellular space] + Menaquinone 8 [cytosol]
   Genes: 1156995.3.1648_10.peg or 1156995.3.1649_9.peg or 1156995.3.1650_11.peg or 1156995.3.1651_12.peg

9. NADH dehydrogenase (menaquinone-8 & 0 protons), EC 1.6.5.3
   proton + Menaquinone 8 + Nicotinamide adenine dinucleotide - reduced -> Menaquinol 8 + Nicotinamide adenine dinucleotide  (cytosol)
   Genes: (SUU_RS11745 or SUU_RS11760) or SUU_RS09530
   MetaNetX MNXR83428

10. cytochrome oxidase bd (menaquinol-8: 2 protons), EC 1.10.3.12
   2 proton [cytosol] + Menaquinol 8 [cytosol] + 0.5 O2 [cytosol] -> Water [cytosol] + 2 proton [extracellular space] + Menaquinone 8 [cytosol]
   Genes: 1156995.3.1675.peg or 1156995.3.1676_19.peg
   MetaNetX MNXR68616

11. bio1
   0.0030965 10-Formyltetrahydrofolate + 0.0030965 2-Demethylmenaquinone 8 + 0.0030965 5-Methyltetrahydrofolate + 0.0030965 acyl carrier protein + 0.025011 Peptidoglycan polymer (n subunits) + 0.0030965 Adenosylcobalamin + 0.42793 L-alanine + 0.0030965 S-Adenosyl-L-methionine + 0.2467 L-arginine + 0.20083 L-asparagine + 0.20083 L-aspartate + 40.1102 ATP + 0.0030965 calcium(2+) + 0.0030965 Chloride + 0.010648 cardiolipin (tetraoctadecanoyl, n-C18:0) + 0.010648 cardiolipin (14-methyl-hexadecanoyl, anteiso-C17) + 0.010648 cardiolipin (15-methyl-hexadecanoyl, iso-C17) + 0.0030965 Coenzyme A + 0.0030965 Co2+ + 0.084104 CTP + 0.0030965 Cu2+ + 0.076147 L-cysteine + 0.021568 dATP + 0.010479 dCTP + 0.010479 dGTP + DNA replication + 0.021568 dTTP + 0.0030965 Flavin adenine dinucleotide oxidized + 0.0030965 Fe2+ + 0.0030965 Fe3+ + 0.21909 L-glutamine + 0.21909 L-glutamate + 0.50987 Glycine + 0.001806 glycerol teichoic acid (n=45), linked, unsubstituted + 0.001806 glycerol teichoic acid (n=45), linked, D-ala substituted + 0.001806 glycerol teichoic acid (n=45), linked, glucose substituted + 0.0030965 Reduced glutathione + 0.13541 GTP + 35.5403 Water + 0.079264 L-histidine + 0.2418 L-isoleucine + 0.0030965 potassium + 0.37539 L-leucine + 0.28544 L-lysine + 0.1278 L-methionine + 0.0030965 magnesium + 0.0030965 Mn2+ + 0.0030965 Menaquinone 8 + 0.0030965 Nicotinamide adenine dinucleotide + 0.0030965 Nicotinamide adenine dinucleotide phosphate + 0.010648 phosphatidylethanolamine (dioctadecanoyl, n-C18:0) + 0.010648 Phosphatidylethanolamine (14-methyl-hexadecanoyl, anteiso-C17) + 0.010648 Phosphatidylethanolamine (15-methyl-hexadecanoyl, iso-C17) + 0.010648 Phosphatidylglycerol (dioctadecanoyl, n-C18:0) + 0.010648 Phosphatidylglycerol (14-methyl-hexadecanoyl, anteiso-C17) + 0.010648 Phosphatidylglycerol (15-methyl-hexadecanoyl, iso-C17) + 0.15452 L-phenylalanine + 0.0030965 Protoheme + 0.18435 L-proline + Protein biosynthesis + 0.0030965 Putrescine + 0.0030965 Pyridoxal 5-phosphate + 0.0030965 Ubiquinone-8 + 0.0030965 Riboflavin + RNA transcription + 0.17946 L-serine + 0.0030965 Siroheme + 0.0030965 sulfate + 0.0030965 Spermidine + 0.001885 minor teichoic acid (acetylgalactosamine glucose phosphate, n=30) + 0.001806 teichuronic acid (GlcA + GalNac, 45 repeating unit) + 0.0030965 5,6,7,8-Tetrahydrofolate + 0.0030965 Thiamine diphosphate + 0.21107 L-threonine + 0.047202 L-tryptophan + 0.12068 L-tyrosine + 0.025011 Undecaprenyl diphosphate + 0.001806 UDP-D-glucuronate + 0.090832 UTP + 0.35223 L-valine + 0.0030965 Zinc -> 0.025011 Peptidoglycan polymer (n-1 subunits) + 40 ADP + 0.0030965 apoprotein + Produced biomass + 0.0030965 Cobinamide + 0.0030965 5,6-Dimethylbenzimidazole + 40 proton + 39.9969 hydrogenphosphate + 0.48461 Diphosphate  (cytosol)

12. Nitrate reductase (Menaquinol-8), EC 1.7.99.4
   2 proton [cytosol] + Menaquinol 8 [cytosol] + Nitrate [cytosol] -> Water [cytosol] + 2 proton [extracellular space] + Menaquinone 8 [cytosol] + Nitrite [cytosol]
   Genes: 1156995.3.335_3.peg or 1156995.3.336_4.peg or 1156995.3.337_2.peg or 1156995.3.338_1.peg
   MetaNetX MNXR69545

13. Trimethylamine N-oxide reductase (menaquinol 8), EC 1.6.6.9
   proton + Menaquinol 8 + Trimethylamine N-oxide -> Water + Menaquinone 8 + trimethylamine  (cytosol)
   MetaNetX MNXR26708

14. NADH dehydrogenase (demethylmenaquinone-8 & 0 protons), EC 1.6.5.3
   2-Demethylmenaquinone 8 + proton + Nicotinamide adenine dinucleotide - reduced -> 2-Demethylmenaquinol 8 + Nicotinamide adenine dinucleotide  (cytosol)
   Genes: (SUU_RS11745 or SUU_RS11760) or SUU_RS09530
   MetaNetX MNXR26765

15. Trimethylamine N-oxide reductase (demethylmenaquinol 8), EC 1.6.6.9
   2-Demethylmenaquinol 8 + proton + Trimethylamine N-oxide -> 2-Demethylmenaquinone 8 + Water + trimethylamine  (cytosol)
   MetaNetX MNXR26771

Genes: SUU_RS04420, SUU_RS04430, SUU_RS04425, SUU_RS04435, SUU_RS04440, 1156995.3.1648_10.peg, 1156995.3.1649_9.peg, 1156995.3.1650_11.peg, 1156995.3.1651_12.peg, 1156995.3.1675.peg, 1156995.3.1676_19.peg, SUU_RS12470, SUU_RS11745, SUU_RS11760, SUU_RS09530, 1156995.3.335_3.peg, 1156995.3.336_4.peg, 1156995.3.337_2.peg, 1156995.3.338_1.peg, 1156995.3.340_52.peg, 1156995.3.341_49.peg